1009464.3 (emmamglass/bacterialvaginosis_interactions): Methane metabolism
Organism: Gardnerella vaginalis HMP9231
3 reactions and 3 genes.
The model file names no subsystems; reactions are grouped by the subsystem or pathway that their identifiers have in BiGG, VMH, KEGG or MetaCyc, so a group may be only a fragment of its pathway.
Identifiers like gvg:HMPREF0421_21239 are KEGG genes, often of other species, which seem to stand in for this genome's matching genes.

reaction | equation | compartment | EC | gene rule | PMID
D-Arabino-Hex-3-Ulose-6-Phosphate Isomerase | D-arabino-6-Phospho-hex-3-ulose ⇌ D-fructose-6-phosphate | cytosol | 5.3.1.27 | gvg:HMPREF0421_21239 | -
carbon-monoxide,water:ferredoxin oxidoreductase | CO2 + 3 H+ + Reducedferredoxin ⇌ CO + H2O + Oxidizedferredoxin | cytosol | 1.2.7.4 | cthm:CFE_0172 | -
Fructose-Bisphosphate Aldolase, Putative | Glycerone-phosphate + Glyceraldehyde3-phosphate ⇌ D-fructose-1,6-bisphosphate | cytosol | 4.1.2.13 | gvh:HMPREF9231_1338 | -

Genes: gvg:HMPREF0421_21239, cthm:CFE_0172, gvh:HMPREF9231_1338